One subsystem of blankName (QuantitativeBiology/ai-hackathon-humangem), a genome-scale metabolic model of Homo sapiens: 1658 reactions (part 1 of 2).

Boundary reactions, extracellular, leaves the system: (3S)-phytanic acid; benzo[a]pyrene; naphthalene; aflatoxin B1; trichloroethene; bromobenzene; 7,12-dimethylbenz[a]anthracene; 4-(n-nitrosomethylamino)-1-(3-pyridyl)-1-butanone; 1-nitronaphthalene; 1,1-dichloroethylene; 1,2-dibromoethane; TAG-extraction; chylomicron; SMCFA-blood-pool; propanoate; butyrate; valeric acid; hexanoic acid; heptylic acid; octanoic acid; nonanoic acid; decanoic acid; undecylic acid; NEFA blood pool in; (3R)-phytanic acid; VLDL; HDL; LDL; chylomicron remnant; VLDL remnant; HDL remnant; LDL remnant; NEFA blood pool out; CO2; NH3; urate; Na+; HCO3-; H+; zinc; K+; Ca2+; ethanolamine; glycerol; acetate; ornithine; sulfite; phospholipids extracellular pool; methylimidazoleacetic acid; 4-aminobutyrate; dopamine; noradrenaline; 5-hydroxy-L-tryptophan; adrenaline; Fe3+; D-aspartate; D-alanine; ethanol; 5-formyl-THF; PNP; lactose; H2S; 1-methylnicotinamide; thiamin-P; thiamin-PPP; heme; dihydroneopterin; biocytin; heparan sulfate proteoglycan; keratan sulfate I; keratan sulfate I, degradation product 1; keratan sulfate II (core 2-linked); keratan sulfate II (core 4-linked); chondroitin sulfate A (GalNAc4S-GlcA) proteoglycan; chondroitin sulfate B - dermatan sulfate (IdoA2S-GalNAc4S) proteoglycan; chondroitin sulfate C (GalNAc6S-GlcA) proteoglycan; chondroitin sulfate D (GlcNAc6S-GlcA2S) proteoglycan; chondroitin sulfate E (GalNAc4,6diS-GlcA) proteoglycan; hyaluronate; hyaluronan biosynthesis, precursor 1; de-Fuc form of PA6; PA6; n2m2nmasn; sialyl-Tn antigen; disialyl-T antigen; estradiol-17beta 3-glucuronide; LPL; sarcosine; acetoacetate; pyruvate; (R)-3-hydroxybutanoate; L-lactate; D-lactate; mannose; xylitol; fructose; galactose; ADP-ribose; nicotinate; retinol; iodide; nitrite; chloride; alpha-tocotrienol; gamma-tocotrienol; ITP; dITP; hemoglobin; ascorbate; hydrogen-cyanide; homoserine; lepidimoide; leukotriene F4; malonate; oxalate; chitin-component; glucosamine; selenate; 2-acetyl-1-alkyl-sn-glycero-3-phosphocholine; 1-organyl-2-lyso-sn-glycero-3-phosphocholine; citrulline; apoC-lys; D-xylose; glycophosphatidylinositol-(GPI)-anchored-protein-precursor; 10-formyl-THF; 10-formyl-THF-glu(5); 10-formyl-THF-glu(6); 10-formyl-THF-glu(7); fatty acid pool; 13-cis-retinoyl-glucuronide; 24R,25-dihyoxyvitamin D2; (24R)-24,25-dihydroxycalciol; 4-nitrocatechol; 25-hydroxyvitamin D2; calcidiol; 2-hydroxybutyrate; 2-methylcitrate; 3,4-dihydroxyphenylethyleneglycol; L-dopa; cGMP; L-3-amino-isobutanoate; D-3-amino-isobutanoate; 4-hydroxy-debrisoquine; 4-hydroxyphenylacetate; isocaproic-aldehyde; 4-hydroxy-tolbutamide; 4-nitrophenyl-sulfate; 4-pyridoxate; 5-alpha-dihydrotestosterone; 5alpha-dihydrotestosterone-glucuronide.
Boundary reactions, extracellular, leaves the system: 5alpha-dihydrotestosterone-sulfate; pentaglutamyl-folate(DHF); 5-hydroxy-omeprazole; 5-methyl-THF; pentaglutamyl-folate(THF); hexaglutamyl-folate(DHF); 6beta-hydroxytestosterone; hexaglutamyl-folate(THF); heptaglutamyl-folate(DHF); heptaglutamyl-folate(THF); L-arabitol; acetaldehyde; acetone; type III A glycolipid; type IIIAb; N-acetylglucosamine; acetylcholine; sialyl(1,3)-sialyl(2,6)-galactosylgloboside; sialyl(2,3)-sialyl(2,6)-galactosylgloboside; 3,8-LD1; disialylgalactosylgloboside; VI3NeuAc-nLc6Cer; adenine; adenosine; ADP; ADP-ribose-2-phosphate; etiocholan-3alpha-ol-17-one 3-glucuronide; 1-alkyl-2-lysoglycerol-3-phosphocholine; AKG; beta-alanine; aldosterone; AMP; androsterone; androsterone-glucuronide; antipyrine; alpha-pinene-oxide; (+)-alpha-pinene; 20alpha-hydroxy-4-pregnen-3-one; L-arabinose; bilirubin-bisglucuronoside; bilirubin-monoglucuronoside; bilirubin; cAMP; beta-carotene; (-)-trans-carveol; calcitroic acid; cys-gly; cholate; glycocholate; taurocholate; glycochenodeoxycholate; taurochenodeoxycholate; cholesterol; citrate; CMP; CO; coumarin; creatine; cytosine; L-carnitine; cortisol; corticosterone; cytidine; deoxycytidine; deoxyadenosine; 5-deoxyadenosine; debrisoquin; deoxyguanosine; dehydroascorbic acid; dehydroepiandrosterone sulfate; dihydrofolate; digalactosylceramidesulfate; deoxyinosine; edaravone; 2,6-dimethylheptanoyl-carnitine; dopamine-3-O-sulfate; deoxyribose; deoxyuridine; aflatoxin B1-exo-8,9-epoxide; ebastine; hydroxylated-ebastine; estradiol-17beta; 16-glucuronide-estriol; estrone-glucuronide; estrone 3-sulfate; formate; III3Fuc-nLc6Cer; glycolipid; fucacgalfucgalacglcgalgluside heparan sulfate; IV3NeuAc,III3Fuc-nLc4Cer; IV3Neu5Ac,III4Fuc-Lc4Cer; fucfuc132galacglcgal14acglcgalgluside heparan sulfate; fucfucfucgalacglc13galacglcgal14acglcgalgluside heparan sulfate; fucfucfucgalacglcgal14acglcgalgluside heparan sulfate; lacto-N-fucopentaosyl-III-ceramide; fucgalfucgalacglcgalgluside heparan sulfate; fucosyl-galactosylgloboside; 6-deoxy-L-galactose; gal-glcnac-gal-globoside; galfuc12gal14acglcgalgluside heparan sulfate; galfucgalacglcgal14acglcgalgluside heparan sulfate; galgalfucfucgalacglcgalacglcgal14acglcgalgluside heparan sulfate; galgalgalthcrm heparan sulfate; globoside; GD1beta; (5-L-glutamyl)-L-amino acid; GD1c; GDP; betaine; glycerate; GMP; GP1c; GP1calpha; GQ1b; GQ1balpha; guanosine; GT1a; GSSG; GSH; GTP; guanine; H2O2; 4-hydroxy-17beta-estradiol; umbelliferone; 6-hydroxypaclitaxel; IDP; IMP; inosine; cystine; leukotriene A4; leukotriene B4; leukotriene C4; LTD4; leukotriene E4; limonene; maltose; maltotriose; methanol; L-metanephrine; 3-mercaptolactate-cysteine-disulfide; methylglyoxal; NAD+; NADP+; nifedipine; hydroxy-nifedipine; NO; norepinephrine sulfate; O2-; 9-O-acetylated-GD3; 9-O-acetylated-GT3.
Boundary reactions, extracellular, leaves the system: hydroxide; omeprazole; (1R,2S)-naphthalene 1,2-oxide; [protein]-L-lysine; perillyl alcohol; phenylacetylglutamine; phylloquinone; progesterone; D-proline; prostaglandin D2; prostaglandin E1; prostaglandin E2; prostaglandin F2alpha; pyridoxamine; pyridoxal; ribitol; retinoyl-glucuronide; ribose; D-serine; (S)-3-sulfolactate; sphingosylphosphorylcholine; sphinganine-1-phosphate; sphingosine-1-phosphate; serotonin; starch structure 1; starch structure 2; succinate; sucrose; D-tagatose; taurine; paclitaxel; thiocyanate; THF; thymine; thyroxine; tolbutamide; trehalose; triiodothyronine; 3,5,3-triiodothyronine-4-sulfate; testosterone; testosterone glucuronide; testosterone sulfate; thiosulfate; thromboxane A2; tyramine-O-sulfate; UDP; UMP; uracil; urea; uridine; UTP; vitamin D2; vitamin D3; 12-hydroxydodecanoic acid; 14-hydroxytetradecanoic acid; 16-hydroxyhexadecanoic acid; 19-hydroxytestosterone; galactosylglycerol; maltodecaose; phenylacetylglycine; XTP; itaconate; estriol; etiocholanolone; D-ornithine; D-arginine; ADP-glucose; ADP-mannose; D-ribulose; creatinine; glucose-1,6-bisphosphate; hyodeoxycholate; glycodeoxycholate; L-iduronic acid; 4-nitrophenyl-phosphate; 5-L-gamma-glutamyl; agmatine; D-glucitol; G00022; G00032; G00086; N-acetyl-D-mannosamine; orotate; pyridoxal-phosphate; spermine dialdehyde; xanthurenate; homovanillate; G00040; G00079; G00082; G00083; V3(NeuAc)2-Gb5Cer; n5m2masn; coproporphyrin I; coproporphyrin III; gpi_sig; dgpi_prot heparan sulfate; dem2emgacpail_prot heparan sulfate; glcnac-alpha-1,4-core 2; 3-deoxy-D-glycero-D-galacto-2-nonulosonic acid; eumelanin; core 5; core 7; core 8; mem2emgacpail_prot heparan sulfate; 4-hydroxyretinoic acid; m3gacpail_prot heparan sulfate; spermine; dolichol; glycogen; albumin; 1-Acyl Phosphoglycerol; Fatty Acid 9-Cis-Retinol; adrenic acid; eicosanoate; arachidonate; ATP; Beta-Tocopherol; DPA; ceramide-1P pool; DHA; 1,2-diacylglycerol-LD-TAG pool; (4Z,7Z,10Z,13Z,16Z)-DPA; dihomo-gamma-linolenate; omega-3-arachidonic acid; elaidate; Ley Glycolipid; Leb Glycolipid; (S)-Glycerate; glycogenin G4G7; Glycogen, Structure 4 (Glycogenin-1,6-{2[1,4-Glc], [1,4-Glc]}); Glycogen, Structure 5 (Glycogenin-2[1,4-Glc]); palmitate; palmitolate; cerotic acid; histamine; margaric acid; lignocerate; (6Z,9Z)-octadecadienoic acid; gamma-linolenate; 2-lysolecithin pool; 1-acylglycerol-3P pool; nervonic acid; stearate; oleate; PC-LD pool; PE-LD pool; PG-CL pool; PS-LD pool; pentadecylic acid.
Boundary reactions, extracellular, leaves the system: retinyl-ester; 9-cis-retinol; 11-cis-retinol; stearidonic acid; TAG-VLDL pool; (6Z,9Z,12Z,15Z,18Z,21Z)-THA; (9Z,12Z,15Z,18Z,21Z)-TPA; (6Z,9Z,12Z,15Z,18Z)-TPA; (9Z,12Z,15Z,18Z)-TTA; EPA; myristic acid; cis-vaccenic acid; Cholesterol Ester; cholesterol-ester pool; cholest-5-ene-3beta,7alpha,24(S)-triol; cholest-5-ene-3beta,7alpha,25-triol; cholest-5-ene-3beta,7alpha,27-triol; 4-aminobutanal; 6-[(1S,2R)-1,2-dihydroxy-3-triphosphooxypropyl]-7,8-dihydropterin; CTP; dGMP; dGTP; glycerone; DHAP; dTMP; dTTP; FAD; formaldehyde; glucose-1-phosphate; isomaltose; 3-keto-beta-D-galactose; lactose-6-phosphate; 3-ketolactose; gamma-glutamyl-beta-cyanoalanine; uroporphyrinogen I; coproporphyrinogen I; gamma-glutamyl-3-aminopropiononitrile; GM2; GM1; PRPP; UDP-glucose; prostaglandin H2; prostaglandin I2; CDP; dTDP; L-3-cyanoalanine; antichymotrypsin; antitrypsin; apoA1; fibrinogen; haptoglobin; plasminogen; prothrombin; MAM00186e; chitobiose; taurolithocholate; glycolithocholate; tauroursodeoxycholate; glycoursodeoxycholate; sulfochenodeoxycholate; Gm4-Pool; glutathionyl-leukotriene C4; S-glutathionyl-2-4-dinitrobenzene; S-glutathionyl-ethacrynic acid; lithocholate; ursodeoxycholate; sulfoglycolithocholate; sulfotaurolithocholate; reverse triiodthyronine; prostaglandin A1; prostaglandin A2; prostaglandin B1; prostaglandin B2; prostaglandin C1; prostaglandin C2; prostaglandin D1; prostaglandin D3; prostaglandin E3; prostaglandin F1alpha; prostaglandin F2beta; prostaglandin G2; malonyl-CoA; eicosanoyl-CoA; CoA; 3-oxodocosanoyl-CoA; spermine monoaldehyde; spermidine monoaldehyde 2; spermidine dialdehyde; hypothiocyanite; spermidine monoaldehyde 1; maltopentaose; beta-casomorphin; beta-casomorphin (1-6); neocasomorphin; neocasomorphin (1-5); apelin-13; apelin-(1-12); maltoheptaose; maltononaose; Cyanosulfurous Acid Anion; Cyanate; 2,3-cyclic-UMP; 3-UMP; kinetensin; kinetensin 1-7; kinetensin 1-8; neuromedin N; neuromedin N(1-4); kinetensin 1-3; kinetensin 4-8; N-acetyl-seryl-aspartyl-lysyl-proline; N-acetyl-seryl-aspartate; lysyl-proline; hypochlorite; nitryl-chloride; gamma-CEHC-glucuronide; gamma-carboxyethyl-hydroxychroman; UDP-galactose; ceramide pool; D-galactosyl-N-acylsphingosine; alloxan; CDP-ethanolamine; 1,2-Diacyl-Sn-Glycerol (Didodecanoyl, N-C12:0); alpha-CEHC-glucuronide; 3-carboxy-alpha-chromanol; hepoxilin A3; 3-Hydroxy Butyryl Carnitine; 3-Hydroxydodecanoylcarnitine; 3-Hydroxydecanoylcarnitine; 3-Hydroxyhexadecenoylcarnitine; 3-Hydroxyhexadecanoylcarnitine; 3-Hydroxy-Isovaleryl Carnitine; 3-Hydroxyoctadecadienoylcarnitine; 3-Hydroxyoctadecanoyl Carnitine; 3-Hydroxy-Octadecenoyl Carnitine; 3-Hydroxy-Tetradecanoyl Carnitine; 3-Hydroxy Tetradecenoyl-7-Carnitine; 3-Hydroxy Trans7,10-Hexadecadienoyl Carnitine; 3-Hydroxy Trans5,8Tetradecadienoyl Carnitine; Decenoyl Carnitine; Decanoyl Carnitine; Sebacoyl Carnitine; Dodecanedioyl Carnitine; Hexadecanedioic Acid Mono-L-Carnitine Ester; malonyl-carnitine; O-butanoylcarnitine; Succinyl Carnitine; Tiglyl Carnitine; Glutaryl Carnitine; Hexanoyl Carnitine.
Boundary reactions, extracellular, leaves the system: Adipoyl Carnitine; Octenoyl Carnitine; L-octanoylcarnitine; Suberyl Carnitine; Dodecenoyl Carnitine; dodecanoylcarnitine; Decadienoyl Carnitine; cis-erucic acid; behenic acid; Docosanedioicacid; Isovaleryl Carnitine; Tetradecadienoyl Carnitine; Tetradecenoyl Carnitine; trans-4-hydroxy-L-proline; cobamide-coenzyme; D-alanyl-D-alanine; Beta-Glucans; carnosine; 3alpha,12alpha-dihydroxy-5beta-cholanate; Beta Glucan-Glycocholate Complex; Beta Glucan-Taurocholic Acid Complex; Beta Glucan-Taurodeoxycholic Acid Complex; Glycyl-Glycine; Glycylsarcosine; Gums; Guar Gum-Deoxyxholic Acid Complex; Guar Gum-Glycocholate Complex; Guar Gum-Taurocholic Acid Complex; Leucyl-Glycine; Leucylleucine; Pectin; Pectin-Deoxycholic Acid Complex; Pectin-Glycocholate Complex; Pectin-Taurocholic Acid Complex; Psyllium; Psillium-Glycocholic Acid Complex; Psyllium-Taurocholic Acid Complex; Psyllium-Taurodeoxycholic Acid Complex; S-Sulfo-L-Cysteine; taurodeoxycholate; cysteamine; dephospho-CoA; FMN; hypotaurine; phosphopantetheine; pantetheine; ubiquinone; ubiquinol; 4-hydroxyphenylpyruvate; 3-methyl-2-oxobutyrate; 2-oxo-3-methylvalerate; 4-methyl-2-oxopentanoate; 5-methylthioadenosine; 5-oxoproline; SAH; AICAR; anthranilate; N-carbamoyl-L-aspartate; 2-phospho-D-glycerate; 5-hydroxyindoleacetate; 3-ureidopropionate; phosphocholine; L-cystathionine; dCMP; dimethylglycine; ethanolamine-phosphate; sn-glycerol-3-PC; glyceraldehyde; guanidinoacetate; homocysteine; isocitrate; 4-hydroxy-2-quinolinecarboxylic acid; L-2-aminoadipate; kynurenine; PEP; quinolinate; xanthosine-5-phosphate; xanthosine; 3-phospho-D-glycerate; 3-hydroxyanthranilate; UDP-glucuronate; 3-hydroxy-L-kynurenine; nicotinate ribonucleotide; orotidine-5-phosphate; sn-glycerol-3-phosphate; argininosuccinate; O-acetylcarnitine; O-propanoylcarnitine; (6Z,9Z)-octadecadienoylcarnitine; octadecenoylcarnitine(5); stearoylcarnitine; L-palmitoylcarnitine; palmitoleoyl-carnitine; 3-Methyl-Thio-Propionate; 8,9-EET; 12(S)-HPETE; 15(S)-HPETE; 15-Keto-Prostaglandin F2A; 21-hydroxypregnenolone; 2-oxoadipate; 4-hydroxyphenyllactate; 3-hydroxyisobutyrate; hydracrylate; 3-(3-Hydroxy-Phenyl)Propionate Hydroxy Derivative Glucuronide; 3-Methylhistidine; 3-ureidoisobutyrate; 4-acetamidobutanoate; gamma-butyrobetaine; dihydrothymine; 5,6-Dihydrouracil; 5(S)-HPETE; provitamin D3; Acetyl-Glycine; Acetyl-L-Lysine; N-acetylornithine; Acetyl-Threonine; Adipic Acid; 2-Hydroxyadipic Acid; SAM; 19-Hydroxyandrost-4-Ene-3,17-Dione; O-Arachidonoyl Ethanolamine; biliverdin; (S)-2-aminobutanoate; N-acetylmethionine; 13(S)-HPODE; 5(S)-HETE; prostaglandin J2; lipoxin A4; lipoxin B4; anandamide; 5,6-EET; 11,12-EET; 14,15-EET; 9(10)-EpOME; 12(13)-EpOME; 6-oxo-prostaglandin F1alpha; 5beta-cholestane-3alpha,7alpha,12alpha,24s,25-pentol; 8-Dehydrocholesterol; N-acetyl-L-alanine; N-acetyl-L-asparagine; beta-hydroxy-beta-methylbutyrate; 3-O-methyldopa; 6-trans-LTB4; 15(S)-HETrE; Cis,Cis-11,14-Eicosadienoic Acid; 15-deoxy-PGD2; androsterone sulfate; 5,12,20-TriHETE; 15(S)-HEPE; leukotriene B5.
Boundary reactions, extracellular, leaves the system: 14,15-DiHETE; cortisone; C12:0-Ethanolamide, Didecanoyl Ethanolamide; Dihomo-Gamma-Linolenoyl Ethanolamide; Docosahexaenoyl Ethanolamide; Docosatetraenoyl Ethanolamide (22:4, Delta 7, 10, 13, 16); Dodecanedioic Acid; (9E)-octadecenoylcarnitine; N-formimino-L-glutamate; methylmalonate; Heptadecanoyl Thanolamide (C17:0); Hexadecenoyl Ethanolamide, C16:1-Ethanolamide (Delta 9); Hexadecanediocacid; homogentisate; homocarnosine; Homocitrulline; hexanoyl-CoA; 20-COOH-LTB4; 20-OH-LTB4; Linoleoyl Ethanolamide; linoleic-carnitine; L-pipecolate; lathosterol; 1-Arachidonoyl Glycerol; 1-Linoleoylglycerol; 1-Oleoylglycerol; 1-Palmitoylglycerol; 1-Stearoylglycerol; (R)-mevalonate; inositol-1-phosphate; N-acetyl-L-aspartate; N-(omega)-hydroxyarginine; Oleoyl Ethanolamide; 1-Arachidonoylglycerophosphoinositol; 1-Palmitoylglycerophosphoinositol; 1-Stearoylglycerophosphoinositol; 2-Linoleoylglycerophosphocholine; 2-Oleoylglycerophosphocholine; 2-Palmitoylglycerophosphocholine; 2-Stearoylglycerophosphocholine; 1-Arachidonoyl-Glycero-3-Phosphocholine; 1-Docosahexaenoylglycerophosphocholine; 1-Eicosadienoylglycerophosphocholine (Delta 11,14); 1-Eicosatrienoylglycerophosphocholine (Delta 11, 14, 17); 1-Heptadecanoylglycerophosphocholine; 1-Linoleoylglycerophosphocholine (Delta 9,12); 1-Myristoylglycerophosphocholine; 1-Pentadecanoylglycerophosphocholine, Sn1-Lpc (15:0); 1-Octadeca-Trienoylglycerophosphocholine, Sn1-Lpc (18:3, Delta 9, 12, 15); 1-Octadeca-Trienoylglycerophosphocholine, Sn1-Lpc (18:3, Delta 6, 9, 12); 1-Nonadecanoylglycerophosphocholine, Sn1-Lpc (19:0); 1-Eicosenoylglycerophosphocholine (Delta 11) ,Sn1-Lpc (20:1); 1-Dihomo-Linolenoylglycerophosphocholine (20:3, Delta 8, 11, 14), Lysopc A C20:3; 1-Eicosatetraenoylglycerophosphocholine (Delta 8, 11, 14, 17), Sn1-Lpc (20:4); 1-Eicosapentenoylglycerophosphocholine (Delta 5, 8, 11, 14, 17), Sn1-Lpc (20:5); 1-Docosatetraenoylglycerophosphocholine (Delta 7, 10, 13, 16), Sn1-Lpc (22:4); 1-Docosapentenoylglycerophosphocholine (Delta 7, 10, 13, 16, 19), Sn1-Lpc (22:5)-W3; 1-Docosapentenoylglycerophosphocholine (Delta 4, 7, 10, 13, 16), Sn1-Lpc (22:5)-W6; 1-Docosahexenoylglycerophosphocholine (Delta 4, 7, 10, 13, 16, 19), Sn1-Lpc (22:6); 1-Lignocericylglycerophosphocholine (24:0), Lysopc A C24; Lysopc A C26:1 (Delta 5); Lysopc A C28:0; Lysopc A C28:1 (Delta 5); 1-Oleoylglycerophosphocholine (Delta 9); 1-Palmitoylglycerophosphocholine; 1-Palmitoleoylglycerophosphocholine (Delta 9); 1-Stearoylglycerophosphocholine; L-hydroxylysine; 1-Didecanoylglycerophosphoethanolamine (C12:0 Pe); 1-Tridecanoylglycerophosphoethanolamine (C13:0 Pe); 1-Myristoylglycerophosphoethanolamine (C14:0 Pe); 1-Pentadecanoylglycerophosphoethanolamine (C15:0 Pe); 1-Hexadecenoylglycerophosphoethanolamine (C16:1 Pe, Delta 9); 1-Heptadecanoylglycerophosphoethanolamine (C17:0 Pe); 1-Eicosatrienoylglycerophosphoethanolamine (Delta 11, 14, 17), Lpe (20:3); 1-Docosatetraenoyglycerophosphoethanolamine (22:4, Delta 7, 10, 13, 16); 1-Docosahexenoylglyceroethanolamine (Delta 4, 7, 10, 13, 16, 19), Lpe (22:6); 2-Linoleoylglycerophosphoethanolamine; 1-Arachidonoyl-Sn-Glycero-3-Phosphoethanolamine; 1-Dihomo-Linolenoylglycerophosphoethanolamine (20:3, Delta 8, 11, 14); 1-Linoleoylglycerophosphoethanolamine (Delta 9,12); Pentadecanoyl Thanolamide (C15:0); 1-Oleoylglycerophosphoethanolamine (Delta 9); 1-Palmitoylglycerophosphoethanolamine; 1-Stearoylglycerophosphoethanolamine; Palmitoylethanolamide; saccharopine; Sebacicacid; Sm (D18:0/24:1), Sphingomyelin; Sm (D18:1/14:0), Sphingomyelin; Sm (D18:1/15:0), Sphingomyelin; Sm (D18:1/16:0), Sphingomyelin; Sm (D18:1/16:1), Sphingomyelin; Sm (D18:1/17:0), Sphingomyelin; Sm (D18:1/18:0), Sphingomyelin; Sm (D18:1/18:1), Sphingomyelin; Sm (D18:1/20:0), Sphingomyelin; Sm (D18:1/20:1), Sphingomyelin; Sm (D18:1/21:0), Sphingomyelin; Sm (D18:1/22:0), Sphingomyelin; Sm (D18:1/22:1), Sphingomyelin; Sm (D18:1/23:0), Sphingomyelin; Sm (D18:0/24:0), Sphingomyelin; Sm (D18:0/25:0), Sphingomyelin; Stearoyl Ethanolamide; Suberic Acid; Cia-5,8, Tetradecadienoic Acid; C14:0-Ethanolamide, Tetradecanoyl Ethanolamide; threonate; N6,N6,N6-trimethyl-L-lysine; Tridecanoyl Thanolamide (C13:0); tetradecenoylcarnitine(5); thromboxane B2; urocanate; 10-HETE; 1-Vaccenoyl-Cholesterol, Cholesterol-Ester (18:1, Delta 11); 1-Linoleoyl-Cholesterol, Cholesterol-Ester (18:2, Delta 9, 12); 1-Gamma-Linolenoyl-Cholesterol, Cholesterol-Ester (18:3, Delta 6, 9, 12); Cholesteryl Arachidonate, Cholesterol-Ester (20:4, Delta 5,8,11,14); 1-Timnodnoyl-Cholesterol, Cholesterol-Ester (20:5, Delta 5,8,11,14,17); Cholesteryl Docosahexanoate, Cholesterol-Ester (22:6, Delta 4,7,10,13,16,19); Acetyl Isoleucine (Chemspider Id: 9964364); N-Acetylleucine; Acetylhomoserine; Phenylacetylglycine_phacgly; 3-(3-Hydroxy-Phenyl)Propionate; 3-methoxytyramine; 5-aminolevulinate; D-Arabitol; N-acetyl-L-glutamate; allantoin; cis-gondoic acid; lauric acid; Glycerol 2-Phosphate; glycolate; L-cysteate; OAA; phenylacetate; Phenyllactate; 3-phosphoserine; (9E)-tetradecenoic acid; 3-Hydroxycinnamic Acid; 3-Hydroxyphenylpropionic Acid (3-Hppa); hippurate; benzoate; P-Cresol; P-Cresol Sulfate; Indoxyl Sulfate; normetanephrine; 16alpha-hydroxyestrone.

Subsystem: Exchange/demand reactions